Purine conversions in Staphylococcus aureus subsp. aureus USA300
Subsystem of Staphylococcus aureus subsp. aureus USA300 SEED model (ModelSEED/ProjectNotebooks), a genome-scale metabolic model of Staphylococcus aureus subsp. aureus USA300. It holds 30 reactions and 18 genes.

reaction | equation | compartment | EC | gene rule | PMID
rxn01985: Deoxyinosine:orthophosphate ribosyltransferase | Phosphate + H+ + Deoxyinosine <-> HYXN + deoxyribose-1-phosphate | cytosol | 2.4.2.1 | (peg.698) or (peg.1449) | -
rxn01299: Inosine ribohydrolase | H2O + Inosine <-> D-Ribose + HYXN | cytosol | 3.2.2.1 | peg.2011 | -
rxn00927: Adenosine ribohydrolase | H2O + Adenosine <-> D-Ribose + Adenine | cytosol | 3.2.2.1 | peg.2011 | -
rxn01226: Guanosine ribohydrolase | H2O + Guanosine <-> D-Ribose + Guanine | cytosol | 3.2.2.1 | peg.2011 | -
rxn01545: Xanthosine ribohydrolase | H2O + Xanthosine <-> D-Ribose + XAN | cytosol | 3.2.2.1 | peg.2011 | -
rxn01649: Xanthosine:orthophosphate ribosyltransferase | Phosphate + H+ + Xanthosine <-> XAN + Ribose 1-phosphate | cytosol | 2.4.2.1 | (peg.698) or (peg.1449) | -
rxn01544: XMP:pyrophosphate phosphoribosyltransferase | PRPP + XAN -> PPi + XMP | cytosol | 2.4.2.8 | peg.2239 | -
rxn00917: Xanthosine-5'-phosphate:L-glutamine amido-ligase (AMP-forming) | H2O + ATP + L-Glutamine + XMP -> PPi + AMP + L-Glutamate + H+ + GMP | cytosol | 6.3.5.2 | peg.2242 | -
rxn00837: NADH:guanosine-5'-phosphate oxidoreductase(deaminating) | NADPH + 2 H+ + GMP -> NADP + NH3 + IMP | cytosol | 1.7.1.7 | peg.1145 | -
rxn00834: IMP:NAD+ oxidoreductase | H2O + NAD + IMP <-> NADH + H+ + XMP | cytosol | 1.1.1.205 | peg.2241 | -
rxn01961: Xanthosine 5'-phosphate phosphohydrolase | H2O + XMP -> Phosphate + H+ + Xanthosine | cytosol | 3.1.3.5 | (peg.526) or (peg.114) | -
rxn00838: IMP:L-aspartate ligase (GDP-forming) | GTP + L-Aspartate + IMP -> Phosphate + GDP + 2 H+ + Adenylosuccinate | cytosol | 6.3.4.4 | peg.232 | -
rxn00800: N6-(1,2-Dicarboxyethyl)AMP AMP-lyase | Adenylosuccinate <-> AMP + Fumarate | cytosol | 4.3.2.2 | peg.1946 | -
rxn00831: Inosine 5'-monophosphate phosphohydrolase | H2O + IMP -> Phosphate + H+ + Inosine | cytosol | 3.1.3.5 | (peg.526) or (peg.114) | -
rxn01358: inosine:orthophosphate ribosyltransferase | Phosphate + H+ + Inosine <-> HYXN + Ribose 1-phosphate | cytosol | 2.4.2.1 | (peg.698) or (peg.1449) | -
rxn00836: IMP:pyrophosphate phosphoribosyltransferase | PRPP + HYXN -> PPi + IMP | cytosol | 2.4.2.8 | peg.368 | -
rxn01138: Adenosine:orthophosphate ribosyltransferase | Phosphate + H+ + Adenosine <-> Adenine + Ribose 1-phosphate | cytosol | 2.4.2.1 | (peg.698) or (peg.1449) | -
rxn00139: AMP:pyrophosphate phosphoribosyltransferase | PRPP + Adenine -> PPi + AMP | cytosol | 2.4.2.7 | peg.405 | -
rxn01548: guanosine:orthophosphate ribosyltransferase | Phosphate + H+ + Guanosine <-> Guanine + Ribose 1-phosphate | cytosol | 2.4.2.1 | (peg.698) or (peg.1449) | -
rxn00915: GMP:pyrophosphate phosphoribosyltransferase | PRPP + Guanine -> PPi + GMP | cytosol | 2.4.2.7 | peg.368 | -
rxn00913: Guanosine 5'-monophosphate phosphohydrolase | H2O + GMP -> Phosphate + H+ + Guanosine | cytosol | 3.1.3.5 | (peg.526) or (peg.114) | -
rxn00097: ATP:AMP phosphotransferase | ATP + AMP <-> 2 ADP | cytosol | 2.7.4.3 | peg.1423 | -
rxn01352: dGTP triphosphohydrolase | H2O + dGTP <-> H+ + Deoxyguanosine + Triphosphate | cytosol | 3.1.5.1 | peg.777 | -
rxn01444: ATP:deoxyguanosine 5'-phosphotransferase | ATP + Deoxyguanosine <-> ADP + dGMP | cytosol | 2.7.1.113 | peg.550 and peg.551 | -
rxn01445: 2'-Deoxyguanosine 5'-monophosphate phosphohydrolase | H2O + dGMP -> Phosphate + H+ + Deoxyguanosine | cytosol | 3.1.3.5 | (peg.526) or (peg.114) | -
rxn00132: Adenosine 5'-monophosphate phosphohydrolase | H2O + AMP -> Phosphate + H+ + Adenosine | cytosol | 3.1.3.5 | (peg.526) or (peg.114) | -
rxn00237: ATP:nucleoside-diphosphate phosphatransferase | ATP + GDP <-> ADP + GTP | cytosol | 2.7.4.6 | peg.1732 | -
rxn01508: ATP:deoxyadenosine 5'-phosphotransferase | ATP + Deoxyadenosine <-> ADP + dAMP | cytosol | 2.7.1.76 | peg.550 and peg.551 | -
rxn01127: ATP:AMP phosphotransferase | ATP + dAMP <-> ADP + dADP | cytosol | 2.7.4.3 | peg.1423 | -
rxn01507: 2'-Deoxyadenosine 5'-monophosphate phosphohydrolase | H2O + dAMP -> Phosphate + H+ + Deoxyadenosine | cytosol | 3.1.3.5 | (peg.526) or (peg.114) | -